pyruvate fermentation to (S)-acetoin in an organism or community that the file does not name
Subsystem of BU (cumbof/muODE), a genome-scale metabolic model of an organism or community that the file does not name. It holds 7 reactions and 1 gene.

- 2 Pyruvate + H+ -> CO2 + ALCTT in the cytosol. pyruvate:pyruvate acetaldehydetransferase (decarboxylating) (EC 2.2.1.6), encoded by CP102263_1_3747. KEGG R00006; MetaNetX MNXR106335.
- ALCTT + TPP <-> Pyruvate + 2-Hydroxyethyl-ThPP in the cytosol. 2-Acetolactate pyruvate-lyase (carboxylating) (EC 2.2.1.6), encoded by CP102263_1_3747. KEGG R03050; MetaNetX MNXR107912.
- Pyruvate + H+ + TPP -> CO2 + 2-Hydroxyethyl-ThPP in the cytosol. pyruvate:thiamin diphosphate acetaldehydetransferase (decarboxylating) (EC 2.2.1.6), encoded by CP102263_1_3747. KEGG R00014; MetaNetX MNXR102428.
- 2-Hydroxyethyl-ThPP + 2-Oxobutyrate <-> TPP + 2-Aceto-2-hydroxybutanoate in the cytosol. (S)-2-Aceto-2-hydroxybutanoate pyruvate-lyase (carboxylating) (EC 2.2.1.6), encoded by CP102263_1_3747.
- TPP + (2S)-2-hydroxy-2-methyl-3-oxobutanoate <-> Pyruvate + 2-Hydroxyethyl-ThPP in the cytosol. (S)-2-Acetolactate pyruvate-lyase (carboxylating) (EC 2.2.1.6), encoded by CP102263_1_3747.
- Pyruvate + H+ + 2-Oxobutyrate -> CO2 + 2-Aceto-2-hydroxybutanoate in the cytosol. pyruvate:2-oxobutanoate acetaldehydetransferase (decarboxylating) (EC 2.2.1.6), encoded by CP102263_1_3747.
- 2 Pyruvate + H+ -> CO2 + (2S)-2-hydroxy-2-methyl-3-oxobutanoate in the cytosol. pyruvate:pyruvate acetaldehydetransferase (decarboxylating) (EC 2.2.1.6), encoded by CP102263_1_3747.